A KEGG organism pathway
Organism: Basilea psittacipulmonis (Prokaryotes > Bacteria > Betaproteobacteria > Basilea) (part 1 of 2)
The steps and any description are KEGG's general ones. This genome's genes are matched to them by orthology.

Reaction sequence 1:
1) 5-Phospho-alpha-D-ribose 1-diphosphate <=> 1-(5-Phospho-D-ribosyl)-ATP. 1-(5-Phospho-D-ribosyl)-ATP + Diphosphate <=> ATP + 5-Phospho-alpha-D-ribose 1-diphosphate (R01071, EC 2.4.2.17). Catalysed by ATP phosphoribosyltransferase: hisG (IX83_08425); ATP phosphoribosyltransferase regulatory subunit: IX83_04445.
2) 1-(5-Phospho-D-ribosyl)-ATP <=> Phosphoribosyl-AMP. 1-(5-Phospho-D-ribosyl)-ATP + H2O <=> Phosphoribosyl-AMP + Diphosphate (R04035, EC 3.6.1.31). Catalysed by phosphoribosyl-ATP pyrophosphohydrolase: IX83_08390.
3) Phosphoribosyl-AMP <=> 5-(5-Phospho-D-ribosylaminoformimino)-1-(5-phosphoribosyl)-imidazole-4-carboxamide. Phosphoribosyl-AMP + H2O <=> 5-(5-Phospho-D-ribosylaminoformimino)-1-(5-phosphoribosyl)-imidazole-4-carboxamide (R04037, EC 3.5.4.19). Catalysed by phosphoribosyl-AMP cyclohydrolase: hisI (IX83_08395).
4) 5-(5-Phospho-D-ribosylaminoformimino)-1-(5-phosphoribosyl)-imidazole-4-carboxamide <=> N-(5'-Phospho-D-1'-ribulosylformimino)-5-amino-1-(5''-phospho-D-ribosyl)-4-imidazolecarboxamide (R04640, EC 5.3.1.16). Catalysed by phosphoribosylformimino-5-aminoimidazole carboxamide ribotide isomerase: IX83_08405.
5) N-(5'-Phospho-D-1'-ribulosylformimino)-5-amino-1-(5''-phospho-D-ribosyl)-4-imidazolecarboxamide <=> D-erythro-1-(Imidazol-4-yl)glycerol 3-phosphate. N-(5'-Phospho-D-1'-ribulosylformimino)-5-amino-1-(5''-phospho-D-ribosyl)-4-imidazolecarboxamide + L-Glutamine <=> D-erythro-1-(Imidazol-4-yl)glycerol 3-phosphate + 1-(5'-Phosphoribosyl)-5-amino-4-imidazolecarboxamide + L-Glutamate (R04558, EC 4.3.2.10). Catalysed by imidazole glycerol-phosphate synthase subunit HisF: IX83_08400; imidazole glycerol-phosphate synthase subunit HisH: hisH (IX83_08410).
6) D-erythro-1-(Imidazol-4-yl)glycerol 3-phosphate <=> 3-(Imidazol-4-yl)-2-oxopropyl phosphate. D-erythro-1-(Imidazol-4-yl)glycerol 3-phosphate <=> 3-(Imidazol-4-yl)-2-oxopropyl phosphate + H2O (R03457, EC 4.2.1.19). Catalysed by imidazoleglycerol-phosphate dehydratase: IX83_08415.
7) 3-(Imidazol-4-yl)-2-oxopropyl phosphate <=> L-Histidinol phosphate. L-Histidinol phosphate + 2-Oxoglutarate <=> 3-(Imidazol-4-yl)-2-oxopropyl phosphate + L-Glutamate (R03243, EC 2.6.1.9). Catalysed by histidinol-phosphate aminotransferase: IX83_04470.
8) L-Histidinol phosphate <=> L-Histidinol. L-Histidinol phosphate + H2O <=> L-Histidinol + Orthophosphate (R03013, EC 3.1.3.15). Catalysed by histidinol-phosphatase: IX83_06435.
9) L-Histidinol <=> L-Histidinal. L-Histidinol + NAD+ <=> L-Histidinal + NADH + H+ (R03012, EC 1.1.1.23). Catalysed by histidinol dehydrogenase: IX83_08420.
10) L-Histidinal <=> L-Histidine. L-Histidinal + H2O + NAD+ <=> L-Histidine + NADH + H+ (R01163, EC 1.1.1.23). Catalysed by histidinol dehydrogenase: IX83_08420.

Reaction sequence 2:
1) Phosphoenolpyruvate + D-Erythrose 4-phosphate <=> 2-Dehydro-3-deoxy-D-arabino-heptonate 7-phosphate. Phosphoenolpyruvate + D-Erythrose 4-phosphate + H2O <=> 2-Dehydro-3-deoxy-D-arabino-heptonate 7-phosphate + Orthophosphate (R01826, EC 2.5.1.54). Catalysed by 3-deoxy-7-phosphoheptulonate synthase: IX83_04550.
2) 2-Dehydro-3-deoxy-D-arabino-heptonate 7-phosphate <=> 3-Dehydroquinate. 2-Dehydro-3-deoxy-D-arabino-heptonate 7-phosphate <=> 3-Dehydroquinate + Orthophosphate (R03083, EC 4.2.3.4). Catalysed by 3-dehydroquinate synthase: IX83_00785.
3) 3-Dehydroquinate <=> 3-Dehydroshikimate. 3-Dehydroquinate <=> 3-Dehydroshikimate + H2O (R03084, EC 4.2.1.10). Catalysed by 3-dehydroquinate dehydratase II: IX83_02280.
4) 3-Dehydroshikimate <=> Shikimate. Shikimate + NADP+ <=> 3-Dehydroshikimate + NADPH + H+ (R02413, EC 1.1.1.25). Catalysed by shikimate dehydrogenase: IX83_02260.
5) Shikimate <=> Shikimate 3-phosphate. ATP + Shikimate <=> ADP + Shikimate 3-phosphate (R02412, EC 2.7.1.71). Catalysed by shikimate kinase: IX83_00790.
6) Shikimate 3-phosphate <=> 5-O-(1-Carboxyvinyl)-3-phosphoshikimate. Phosphoenolpyruvate + Shikimate 3-phosphate <=> Orthophosphate + 5-O-(1-Carboxyvinyl)-3-phosphoshikimate (R03460, EC 2.5.1.19). Catalysed by 3-phosphoshikimate 1-carboxyvinyltransferase: IX83_05935.
7) 5-O-(1-Carboxyvinyl)-3-phosphoshikimate <=> Chorismate. 5-O-(1-Carboxyvinyl)-3-phosphoshikimate <=> Chorismate + Orthophosphate (R01714, EC 4.2.3.5). Catalysed by chorismate synthase: IX83_05790.

Reaction sequence 3:
1) Chorismate <=> Anthranilate. Chorismate + Ammonia <=> Anthranilate + Pyruvate + H2O (R00985, EC 4.1.3.27). Catalysed by anthranilate synthase component I: IX83_03305; anthranilate synthase component II: IX83_03300. Alternatively: Chorismate + L-Glutamine <=> Anthranilate + Pyruvate + L-Glutamate (R00986, EC 4.1.3.27). Catalysed by anthranilate synthase component I: IX83_03305; anthranilate synthase component II: IX83_03300.
2) Anthranilate <=> N-(5-Phospho-D-ribosyl)anthranilate. N-(5-Phospho-D-ribosyl)anthranilate + Diphosphate <=> Anthranilate + 5-Phospho-alpha-D-ribose 1-diphosphate (R01073, EC 2.4.2.18). Catalysed by anthranilate phosphoribosyltransferase: trpD (IX83_03295).
3) N-(5-Phospho-D-ribosyl)anthranilate <=> 1-(2-Carboxyphenylamino)-1-deoxy-D-ribulose 5-phosphate (R03509, EC 5.3.1.24). Catalysed by phosphoribosylanthranilate isomerase: IX83_05745.
4) 1-(2-Carboxyphenylamino)-1-deoxy-D-ribulose 5-phosphate <=> Indoleglycerol phosphate. 1-(2-Carboxyphenylamino)-1-deoxy-D-ribulose 5-phosphate <=> Indoleglycerol phosphate + CO2 + H2O (R03508, EC 4.1.1.48). Catalysed by indole-3-glycerol phosphate synthase: trpC (IX83_03290).
5) Indoleglycerol phosphate <=> L-Tryptophan. L-Serine + Indoleglycerol phosphate <=> L-Tryptophan + D-Glyceraldehyde 3-phosphate + H2O (R02722, EC 4.2.1.20). Catalysed by tryptophan synthase alpha chain: IX83_01450; tryptophan synthase beta chain: IX83_01445.

Reaction sequence 4:
1) Acetyl-CoA + Oxaloacetate <=> Citrate. Citrate + CoA <=> Acetyl-CoA + H2O + Oxaloacetate (R00351, EC 2.3.3.1, 2.3.3.5). Catalysed by citrate synthase: gltA (IX83_01790); 2-methylcitrate synthase: IX83_00610.
2) Citrate <=> cis-Aconitate. Citrate <=> cis-Aconitate + H2O (R01325, EC 4.2.1.3). Catalysed by aconitate hydratase 2 / 2-methylisocitrate dehydratase: IX83_07795.
3) cis-Aconitate <=> Isocitrate. Isocitrate <=> cis-Aconitate + H2O (R01900, EC 4.2.1.3). Catalysed by aconitate hydratase 2 / 2-methylisocitrate dehydratase: IX83_07795.
4) Isocitrate <=> Glyoxylate. Isocitrate <=> Succinate + Glyoxylate (R00479, EC 4.1.3.1). Catalysed by isocitrate/methylisocitrate lyase: IX83_07320.
5) Acetyl-CoA + Glyoxylate <=> (S)-Malate. (S)-Malate + CoA <=> Acetyl-CoA + H2O + Glyoxylate (R00472, EC 2.3.3.9). Catalysed by malate synthase: IX83_07315.
6) (S)-Malate <=> Oxaloacetate. (S)-Malate + NAD+ <=> Oxaloacetate + NADH + H+ (R00342, EC 1.1.1.37). Catalysed by malate dehydrogenase: IX83_01755.

Reaction sequence 5:
1) L-Aspartate <=> 4-Phospho-L-aspartate. ATP + L-Aspartate <=> ADP + 4-Phospho-L-aspartate (R00480, EC 2.7.2.4). Catalysed by aspartate kinase: IX83_05110.
2) 4-Phospho-L-aspartate <=> L-Aspartate 4-semialdehyde. L-Aspartate 4-semialdehyde + Orthophosphate + NADP+ <=> 4-Phospho-L-aspartate + NADPH + H+ (R02291, EC 1.2.1.11). Catalysed by aspartate-semialdehyde dehydrogenase: IX83_05770.
3) L-Aspartate 4-semialdehyde <=> L-Homoserine. L-Homoserine + NAD+ <=> L-Aspartate 4-semialdehyde + NADH + H+ (R01773, EC 1.1.1.3). Catalysed by homoserine dehydrogenase: IX83_05230. Alternatively: L-Homoserine + NADP+ <=> L-Aspartate 4-semialdehyde + NADPH + H+ (R01775, EC 1.1.1.3). Catalysed by homoserine dehydrogenase: IX83_05230.
4) L-Homoserine <=> O-Phospho-L-homoserine. ATP + L-Homoserine <=> ADP + O-Phospho-L-homoserine (R01771, EC 2.7.1.39). Catalysed by homoserine kinase type II: IX83_07510.
5) O-Phospho-L-homoserine <=> L-Threonine. O-Phospho-L-homoserine + H2O <=> L-Threonine + Orthophosphate (R01466, EC 4.2.3.1). Catalysed by threonine synthase: IX83_05225.

Reaction sequence 6:
1) 3-Methyl-2-oxobutanoic acid + Acetyl-CoA <=> alpha-Isopropylmalate. alpha-Isopropylmalate + CoA <=> Acetyl-CoA + 3-Methyl-2-oxobutanoic acid + H2O (R01213, EC 2.3.3.13). Catalysed by 2-isopropylmalate synthase: IX83_00660.
2) alpha-Isopropylmalate <=> (2R,3S)-3-Isopropylmalate. alpha-Isopropylmalate <=> 2-Isopropylmaleate + H2O (R03968, EC 4.2.1.33). Catalysed by 3-isopropylmalate/(R)-2-methylmalate dehydratase large subunit: IX83_05785; 3-isopropylmalate/(R)-2-methylmalate dehydratase small subunit: IX83_05780. Then: (2R,3S)-3-Isopropylmalate <=> 2-Isopropylmaleate + H2O (R04001, EC 4.2.1.33). Catalysed by 3-isopropylmalate/(R)-2-methylmalate dehydratase large subunit: IX83_05785; 3-isopropylmalate/(R)-2-methylmalate dehydratase small subunit: IX83_05780.
3) (2R,3S)-3-Isopropylmalate => 4-Methyl-2-oxopentanoate. (2R,3S)-3-Isopropylmalate + NAD+ <=> (2S)-2-Isopropyl-3-oxosuccinate + NADH + H+ (R04426, EC 1.1.1.85). Catalysed by 3-isopropylmalate dehydrogenase: IX83_05775. Then: 4-Methyl-2-oxopentanoate + CO2 <=> (2S)-2-Isopropyl-3-oxosuccinate (R01652). Non-enzymatic.

Reaction sequence 7:
1) Chorismate <=> Prephenate (R01715, EC 5.4.99.5). Catalysed by chorismate mutase / prephenate dehydratase: IX83_05945.
2) Prephenate <=> Phenylpyruvate. Prephenate <=> Phenylpyruvate + H2O + CO2 (R01373, EC 4.2.1.51). Catalysed by chorismate mutase / prephenate dehydratase: IX83_05945.
3) Phenylpyruvate <=> L-Phenylalanine. L-Phenylalanine + 2-Oxoglutarate <=> Phenylpyruvate + L-Glutamate (R00694, EC 2.6.1.57, 2.6.1.9). Catalysed by histidinol-phosphate aminotransferase: IX83_04470; aromatic-amino-acid transaminase: IX83_04960, IX83_08340.

Reaction sequence 8:
1) L-Serine <=> O-Acetyl-L-serine. L-Serine + Acetyl-CoA <=> O-Acetyl-L-serine + CoA (R00586, EC 2.3.1.30). Catalysed by serine O-acetyltransferase: IX83_03265.
2) O-Acetyl-L-serine + Hydrogen sulfide <=> L-Cysteine. O-Acetyl-L-serine + Hydrogen sulfide <=> L-Cysteine + Acetate (R00897, EC 2.5.1.47). Catalysed by cysteine synthase: IX83_03260.

Reaction sequence 9 (genes listed for only part of it):
1) Pyruvate <=> (S)-2-Acetolactate. (S)-2-Acetolactate + CO2 <=> 2 Pyruvate (R00226, EC 2.2.1.6). Catalysed by acetolactate synthase I/II/III large subunit: IX83_07540; acetolactate synthase I/III small subunit: IX83_07535.
2) (S)-2-Acetolactate <=> 3-Hydroxy-3-methyl-2-oxobutanoic acid (R05071, EC 1.1.1.86). Catalysed by ketol-acid reductoisomerase: IX83_07530.
3) 3-Hydroxy-3-methyl-2-oxobutanoic acid <=> (R)-2,3-Dihydroxy-3-methylbutanoate. (R)-2,3-Dihydroxy-3-methylbutanoate + NADP+ <=> 3-Hydroxy-3-methyl-2-oxobutanoic acid + NADPH + H+ (R04440, EC 1.1.1.86). Catalysed by ketol-acid reductoisomerase: IX83_07530.
  Alternative to steps 2-3: (S)-2-Acetolactate => (R)-2,3-Dihydroxy-3-methylbutanoate. (R)-2,3-Dihydroxy-3-methylbutanoate + NADP+ <=> (S)-2-Acetolactate + NADPH + H+ (R04439, EC 1.1.1.86). Catalysed by ketol-acid reductoisomerase: IX83_07530.
4) (R)-2,3-Dihydroxy-3-methylbutanoate <=> 3-Methyl-2-oxobutanoic acid. (R)-2,3-Dihydroxy-3-methylbutanoate <=> 3-Methyl-2-oxobutanoic acid + H2O (R04441, EC 4.2.1.9). Catalysed by dihydroxy-acid dehydratase: IX83_02120.
5) 3-Methyl-2-oxobutanoic acid <=> L-Valine. Reaction R01214. No gene is listed for this step.
6) New starting compound: 2-Oxobutanoate <=> (S)-2-Aceto-2-hydroxybutanoate. Pyruvate + 2-Oxobutanoate <=> (S)-2-Aceto-2-hydroxybutanoate + CO2 (R08648, EC 2.2.1.6). Catalysed by acetolactate synthase I/II/III large subunit: IX83_07540; acetolactate synthase I/III small subunit: IX83_07535.
7) (S)-2-Aceto-2-hydroxybutanoate <=> (R)-3-Hydroxy-3-methyl-2-oxopentanoate (R05069, EC 1.1.1.86). Catalysed by ketol-acid reductoisomerase: IX83_07530.
8) (R)-3-Hydroxy-3-methyl-2-oxopentanoate <=> (R)-2,3-Dihydroxy-3-methylpentanoate. (R)-2,3-Dihydroxy-3-methylpentanoate + NADP+ <=> (R)-3-Hydroxy-3-methyl-2-oxopentanoate + NADPH + H+ (R05068, EC 1.1.1.86). Catalysed by ketol-acid reductoisomerase: IX83_07530.
9) (R)-2,3-Dihydroxy-3-methylpentanoate <=> (S)-3-Methyl-2-oxopentanoic acid. (R)-2,3-Dihydroxy-3-methylpentanoate <=> (S)-3-Methyl-2-oxopentanoic acid + H2O (R05070, EC 4.2.1.9). Catalysed by dihydroxy-acid dehydratase: IX83_02120.
10) (S)-3-Methyl-2-oxopentanoic acid <=> L-Isoleucine. Reaction R02199. No gene is listed for this step.

Reaction sequence 10 (genes listed for only part of it):
1) GTP <=> 2,5-Diamino-6-(5-phospho-D-ribosylamino)pyrimidin-4(3H)-one. GTP + 4 H2O <=> Formate + 2,5-Diamino-6-(5-phospho-D-ribosylamino)pyrimidin-4(3H)-one + 2 Orthophosphate (R00425, EC 3.5.4.25). Catalysed by 3,4-dihydroxy 2-butanone 4-phosphate synthase / GTP cyclohydrolase II: IX83_03455.
2) 2,5-Diamino-6-(5-phospho-D-ribosylamino)pyrimidin-4(3H)-one <=> 5-Amino-6-(5'-phosphoribosylamino)uracil. 2,5-Diamino-6-(5-phospho-D-ribosylamino)pyrimidin-4(3H)-one + H2O <=> 5-Amino-6-(5'-phosphoribosylamino)uracil + Ammonia (R03459, EC 3.5.4.26). Catalysed by diaminohydroxyphosphoribosylaminopyrimidine deaminase / 5-amino-6-(5-phosphoribosylamino)uracil reductase: IX83_07275.
3) 5-Amino-6-(5'-phosphoribosylamino)uracil <=> 5-Amino-6-(5'-phospho-D-ribitylamino)uracil. 5-Amino-6-(5'-phospho-D-ribitylamino)uracil + NADP+ <=> 5-Amino-6-(5'-phosphoribosylamino)uracil + NADPH + H+ (R03458, EC 1.1.1.193). Catalysed by diaminohydroxyphosphoribosylaminopyrimidine deaminase / 5-amino-6-(5-phosphoribosylamino)uracil reductase: IX83_07275.
4) 5-Amino-6-(5'-phospho-D-ribitylamino)uracil <=> 5-Amino-6-(1-D-ribitylamino)uracil. Reaction R07280. No gene is listed for this step.
5) New starting compound: D-Ribulose 5-phosphate <=> L-3,4-Dihydroxybutan-2-one 4-phosphate. D-Ribulose 5-phosphate <=> L-3,4-Dihydroxybutan-2-one 4-phosphate + Formate (R07281, EC 4.1.99.12). Catalysed by 3,4-dihydroxy 2-butanone 4-phosphate synthase / GTP cyclohydrolase II: IX83_03455.
6) 5-Amino-6-(1-D-ribitylamino)uracil + L-3,4-Dihydroxybutan-2-one 4-phosphate <=> 6,7-Dimethyl-8-(D-ribityl)lumazine. 5-Amino-6-(1-D-ribitylamino)uracil + L-3,4-Dihydroxybutan-2-one 4-phosphate <=> 6,7-Dimethyl-8-(D-ribityl)lumazine + 2 H2O + Orthophosphate (R04457, EC 2.5.1.78). Catalysed by 6,7-dimethyl-8-ribityllumazine synthase: IX83_03460.
7) 6,7-Dimethyl-8-(D-ribityl)lumazine <=> Riboflavin. 2 6,7-Dimethyl-8-(D-ribityl)lumazine <=> Riboflavin + 5-Amino-6-(1-D-ribitylamino)uracil (R00066, EC 2.5.1.9). Catalysed by riboflavin synthase: IX83_07270.
8) Riboflavin <=> FMN. ATP + Riboflavin <=> ADP + FMN (R00549, EC 2.7.1.26). Catalysed by riboflavin kinase / FMN adenylyltransferase: IX83_03505.
9) FMN <=> FAD. ATP + FMN <=> Diphosphate + FAD (R00161, EC 2.7.7.2). Catalysed by riboflavin kinase / FMN adenylyltransferase: IX83_03505.

Reaction sequence 11 (genes listed for only part of it):
1) Chorismate <=> 4-Hydroxybenzoate. Reaction R01302. No gene is listed for this step.
2) 4-Hydroxybenzoate + all-trans-Polyprenyl diphosphate <=> 4-Hydroxy-3-polyprenylbenzoate. all-trans-Polyprenyl diphosphate + 4-Hydroxybenzoate <=> 4-Hydroxy-3-polyprenylbenzoate + Diphosphate (R05000, EC 2.5.1.39). Catalysed by 4-hydroxybenzoate polyprenyltransferase: IX83_08650.
3) 4-Hydroxy-3-polyprenylbenzoate <=> 2-Polyprenylphenol. 2-Polyprenylphenol + CO2 <=> 4-Hydroxy-3-polyprenylbenzoate (R04985, EC 4.1.1.98). Catalysed by 4-hydroxy-3-polyprenylbenzoate decarboxylase: IX83_01815; flavin prenyltransferase: IX83_00895.
4) 2-Polyprenylphenol <=> 2-Polyprenyl-6-hydroxyphenol. 2-Polyprenylphenol + NADPH + H+ + Oxygen <=> 2-Polyprenyl-6-hydroxyphenol + NADP+ + H2O (R08768, EC 1.14.13.240). Catalysed by 2-polyprenylphenol 6-hydroxylase: IX83_01170.
5) 2-Polyprenyl-6-hydroxyphenol <=> 2-Polyprenyl-6-methoxyphenol. 2-Polyprenyl-6-hydroxyphenol + S-Adenosyl-L-methionine <=> 2-Polyprenyl-6-methoxyphenol + S-Adenosyl-L-homocysteine (R08769, EC 2.1.1.222). Catalysed by 2-polyprenyl-6-hydroxyphenyl methylase / 3-demethylubiquinone-9 3-methyltransferase: IX83_05980.
6) 2-Polyprenyl-6-methoxyphenol <=> 2-Methoxy-6-all-trans-polyprenyl-1,4-benzoquinol. 2-Polyprenyl-6-methoxyphenol + Oxygen <=> 2-Methoxy-6-all-trans-polyprenyl-1,4-benzoquinol + H2O (R12658, EC 1.14.13.-). Catalysed by 2-octaprenyl-6-methoxyphenol hydroxylase: IX83_06905.
7) 2-Methoxy-6-all-trans-polyprenyl-1,4-benzoquinol <=> 5-Methoxy-2-methyl-3-(all-trans-polyprenyl)benzene-1,4-diol. S-Adenosyl-L-methionine + 2-Methoxy-6-all-trans-polyprenyl-1,4-benzoquinol <=> S-Adenosyl-L-homocysteine + 5-Methoxy-2-methyl-3-(all-trans-polyprenyl)benzene-1,4-diol (R09737, EC 2.1.1.201). Catalysed by demethylmenaquinone methyltransferase / 2-methoxy-6-polyprenyl-1,4-benzoquinol methylase: IX83_01295.
8) 5-Methoxy-2-methyl-3-(all-trans-polyprenyl)benzene-1,4-diol <=> 3-Demethylubiquinol. 5-Methoxy-2-methyl-3-(all-trans-polyprenyl)benzene-1,4-diol + Reduced acceptor + Oxygen <=> 3-Demethylubiquinol + Acceptor + H2O (R12067, EC 1.14.99.60). Catalysed by 3-demethoxyubiquinol 3-hydroxylase: IX83_03335.
9) 3-Demethylubiquinol <=> Ubiquinol. S-Adenosyl-L-methionine + 3-Demethylubiquinol <=> S-Adenosyl-L-homocysteine + Ubiquinol (R12657, EC 2.1.1.64). Catalysed by 2-polyprenyl-6-hydroxyphenyl methylase / 3-demethylubiquinone-9 3-methyltransferase: IX83_05980.

Reaction sequence 12 (genes listed for only part of it):
1) L-Glutamate <=> L-Glutamyl-tRNA(Glu). tRNA(Glu) + L-Glutamate + ATP <=> L-Glutamyl-tRNA(Glu) + Diphosphate + AMP (R05578, EC 6.1.1.17). Catalysed by glutamyl-tRNA synthetase: IX83_06305.
2) L-Glutamyl-tRNA(Glu) <=> (S)-4-Amino-5-oxopentanoate. L-Glutamyl-tRNA(Glu) + NADPH + H+ <=> (S)-4-Amino-5-oxopentanoate + tRNA(Glu) + NADP+ (R04109, EC 1.2.1.70). Catalysed by glutamyl-tRNA reductase: IX83_00875.
3) (S)-4-Amino-5-oxopentanoate <=> 5-Aminolevulinate. 5-Aminolevulinate <=> (S)-4-Amino-5-oxopentanoate (R02272, EC 5.4.3.8). Catalysed by glutamate-1-semialdehyde 2,1-aminomutase: IX83_02155.
4) 5-Aminolevulinate <=> Porphobilinogen. 2 5-Aminolevulinate <=> Porphobilinogen + 2 H2O (R00036, EC 4.2.1.24). Catalysed by porphobilinogen synthase: IX83_01075.
5) Porphobilinogen <=> Hydroxymethylbilane. 4 Porphobilinogen + H2O <=> Hydroxymethylbilane + 4 Ammonia (R00084, EC 2.5.1.61). Catalysed by hydroxymethylbilane synthase: IX83_05045.
6) Hydroxymethylbilane <=> Uroporphyrinogen III. Hydroxymethylbilane <=> Uroporphyrinogen III + H2O (R03165, EC 4.2.1.75). Catalysed by uroporphyrinogen-III synthase: IX83_05040.
7) Uroporphyrinogen III <=> Coproporphyrinogen III. Uroporphyrinogen III <=> Coproporphyrinogen III + 4 CO2 (R03197, EC 4.1.1.37). Catalysed by uroporphyrinogen decarboxylase: IX83_01645.
8) Coproporphyrinogen III <=> Protoporphyrinogen IX. Coproporphyrinogen III + 2 S-Adenosyl-L-methionine <=> Protoporphyrinogen IX + 2 CO2 + 2 L-Methionine + 2 5'-Deoxyadenosine (R06895, EC 1.3.98.3). Catalysed by oxygen-independent coproporphyrinogen III oxidase: IX83_08610.
9) Protoporphyrinogen IX => Protoporphyrin. Protoporphyrinogen IX + 3 Acceptor <=> Protoporphyrin + 3 Reduced acceptor (R12605, EC 1.3.99.-). Catalysed by protoporphyrinogen IX oxidase: IX83_02480.
10) Protoporphyrin <=> Heme. Reaction R00310. No gene is listed for this step.

Reaction sequence 13 (genes listed for only part of it):
1) D-Glyceraldehyde 3-phosphate + Pyruvate <=> 1-Deoxy-D-xylulose 5-phosphate. Pyruvate + D-Glyceraldehyde 3-phosphate <=> 1-Deoxy-D-xylulose 5-phosphate + CO2 (R05636, EC 2.2.1.7). Catalysed by 1-deoxy-D-xylulose-5-phosphate synthase: IX83_03710.
2) 1-Deoxy-D-xylulose 5-phosphate <=> 2-C-Methyl-D-erythritol 4-phosphate. 2-C-Methyl-D-erythritol 4-phosphate + NADP+ <=> 1-Deoxy-D-xylulose 5-phosphate + NADPH + H+ (R05688, EC 1.1.1.267). Catalysed by 1-deoxy-D-xylulose-5-phosphate reductoisomerase: IX83_04330.
3) 2-C-Methyl-D-erythritol 4-phosphate <=> 4-(Cytidine 5'-diphospho)-2-C-methyl-D-erythritol. 2-C-Methyl-D-erythritol 4-phosphate + CTP <=> 4-(Cytidine 5'-diphospho)-2-C-methyl-D-erythritol + Diphosphate (R05633, EC 2.7.7.60). Catalysed by 2-C-methyl-D-erythritol 4-phosphate cytidylyltransferase: IX83_07675.
4) 4-(Cytidine 5'-diphospho)-2-C-methyl-D-erythritol <=> 2-Phospho-4-(cytidine 5'-diphospho)-2-C-methyl-D-erythritol. 4-(Cytidine 5'-diphospho)-2-C-methyl-D-erythritol + ATP <=> 2-Phospho-4-(cytidine 5'-diphospho)-2-C-methyl-D-erythritol + ADP (R05634, EC 2.7.1.148). Catalysed by 4-diphosphocytidyl-2-C-methyl-D-erythritol kinase: IX83_03365.
5) 2-Phospho-4-(cytidine 5'-diphospho)-2-C-methyl-D-erythritol <=> 2-C-Methyl-D-erythritol 2,4-cyclodiphosphate. 2-Phospho-4-(cytidine 5'-diphospho)-2-C-methyl-D-erythritol <=> 2-C-Methyl-D-erythritol 2,4-cyclodiphosphate + CMP (R05637, EC 4.6.1.12). Catalysed by 2-C-methyl-D-erythritol 2,4-cyclodiphosphate synthase: IX83_07690.
6) 2-C-Methyl-D-erythritol 2,4-cyclodiphosphate <=> 1-Hydroxy-2-methyl-2-butenyl 4-diphosphate. 2-C-Methyl-D-erythritol 2,4-cyclodiphosphate + 2 Reduced ferredoxin <=> 1-Hydroxy-2-methyl-2-butenyl 4-diphosphate + H2O + 2 Oxidized ferredoxin (R08689, EC 1.17.7.1). Catalysed by (E)-4-hydroxy-3-methylbut-2-enyl-diphosphate synthase: ispG (IX83_04495). Alternatively: 1-Hydroxy-2-methyl-2-butenyl 4-diphosphate + H2O + Oxidized flavodoxin <=> 2-C-Methyl-D-erythritol 2,4-cyclodiphosphate + Reduced flavodoxin (R10859, EC 1.17.7.3). Catalysed by (E)-4-hydroxy-3-methylbut-2-enyl-diphosphate synthase: ispG.
7) 1-Hydroxy-2-methyl-2-butenyl 4-diphosphate <=> Isopentenyl diphosphate. 1-Hydroxy-2-methyl-2-butenyl 4-diphosphate + 2 Reduced ferredoxin + 2 H+ <=> Isopentenyl diphosphate + 2 Oxidized ferredoxin + H2O (R05884, EC 1.17.7.4). Catalysed by 4-hydroxy-3-methylbut-2-en-1-yl diphosphate reductase: ispH (IX83_05430).
8) Isopentenyl diphosphate <=> Dimethylallyl diphosphate. Reaction R01123. No gene is listed for this step.

Reaction sequence 14 (genes listed for only part of it):
1) L-Aspartate <=> 4-Phospho-L-aspartate. Reaction R00480 (IX83_05110), as in step 1 of reaction sequence 5.
2) 4-Phospho-L-aspartate <=> L-Aspartate 4-semialdehyde. Reaction R02291 (IX83_05770), as in step 2 of reaction sequence 5.
3) L-Aspartate 4-semialdehyde <=> (2S,4S)-4-Hydroxy-2,3,4,5-tetrahydrodipicolinate. L-Aspartate 4-semialdehyde + Pyruvate <=> (2S,4S)-4-Hydroxy-2,3,4,5-tetrahydrodipicolinate + H2O (R10147, EC 4.3.3.7). Catalysed by 4-hydroxy-tetrahydrodipicolinate synthase: IX83_06085.
4) (2S,4S)-4-Hydroxy-2,3,4,5-tetrahydrodipicolinate <=> 2,3,4,5-Tetrahydrodipicolinate. 2,3,4,5-Tetrahydrodipicolinate + NAD+ + H2O <=> (2S,4S)-4-Hydroxy-2,3,4,5-tetrahydrodipicolinate + NADH + H+ (R04198, EC 1.17.1.8). Catalysed by 4-hydroxy-tetrahydrodipicolinate reductase: IX83_06835. Alternatively: 2,3,4,5-Tetrahydrodipicolinate + NADP+ + H2O <=> (2S,4S)-4-Hydroxy-2,3,4,5-tetrahydrodipicolinate + NADPH + H+ (R04199, EC 1.17.1.8). Catalysed by 4-hydroxy-tetrahydrodipicolinate reductase: IX83_06835.
5) 2,3,4,5-Tetrahydrodipicolinate <=> LL-2,6-Diaminoheptanedioate. Reaction R07613. No gene is listed for this step.
6) LL-2,6-Diaminoheptanedioate <=> meso-2,6-Diaminoheptanedioate (R02735, EC 5.1.1.7). Catalysed by diaminopimelate epimerase: IX83_04825.
7) meso-2,6-Diaminoheptanedioate <=> L-Lysine. meso-2,6-Diaminoheptanedioate <=> L-Lysine + CO2 (R00451, EC 4.1.1.20). Catalysed by diaminopimelate decarboxylase: IX83_01105.

Reaction sequence 15 (genes listed for only part of it):
1) Ammonia <=> L-Glutamine. Reaction R00253. No gene is listed for this step.
2) L-Glutamine <=> Carbamoyl phosphate. 2 ATP + L-Glutamine + HCO3- + H2O <=> 2 ADP + Orthophosphate + L-Glutamate + Carbamoyl phosphate (R00575, EC 6.3.5.5). Catalysed by carbamoyl-phosphate synthase large subunit: carB (IX83_01950); carbamoyl-phosphate synthase small subunit: IX83_01945.
3) Carbamoyl phosphate <=> L-Citrulline. Carbamoyl phosphate + L-Ornithine <=> Orthophosphate + L-Citrulline (R01398, EC 2.1.3.3). Catalysed by ornithine carbamoyltransferase: IX83_05095.
4) L-Citrulline <=> N-(L-Arginino)succinate. ATP + L-Citrulline + L-Aspartate <=> AMP + Diphosphate + N-(L-Arginino)succinate (R01954, EC 6.3.4.5). Catalysed by argininosuccinate synthase: IX83_08370.
5) N-(L-Arginino)succinate <=> L-Arginine. N-(L-Arginino)succinate <=> Fumarate + L-Arginine (R01086, EC 4.3.2.1). Catalysed by argininosuccinate lyase: IX83_05515.
6) L-Arginine <=> CO2 + Ammonia. Reaction R13308. No gene is listed for this step.

Reaction sequence 16 (genes listed for only part of it):
1) Dimethylallyl diphosphate + Isopentenyl diphosphate <=> Geranyl diphosphate. Dimethylallyl diphosphate + Isopentenyl diphosphate <=> Diphosphate + Geranyl diphosphate (R01658, EC 2.5.1.1). Catalysed by farnesyl diphosphate synthase: IX83_03705.
2) Geranyl diphosphate + Isopentenyl diphosphate <=> trans,trans-Farnesyl diphosphate. Geranyl diphosphate + Isopentenyl diphosphate <=> Diphosphate + trans,trans-Farnesyl diphosphate (R02003, EC 2.5.1.10). Catalysed by farnesyl diphosphate synthase: IX83_03705.
3) trans,trans-Farnesyl diphosphate + Isopentenyl diphosphate <=> Geranylgeranyl diphosphate. Reaction R02061. No gene is listed for this step.

Further reactions:
  trans-Anhydromevalonate 5-phosphate <=> Isopentenyl phosphate. trans-Anhydromevalonate 5-phosphate <=> Isopentenyl phosphate + CO2 (R12895, EC 4.1.1.126). Catalysed by flavin prenyltransferase: IX83_00895.
  2-Phosphoglycolate <=> Glycolate. 2-Phosphoglycolate + H2O <=> Glycolate + Orthophosphate (R01334, EC 3.1.3.18). Catalysed by phosphoglycolate phosphatase: IX83_01325, IX83_03310.
  Hydrogen peroxide <=> Oxygen. 2 Hydrogen peroxide <=> Oxygen + 2 H2O (R00009, EC 1.11.1.6). Catalysed by catalase: IX83_00110.
  Glyoxylate + L-Glutamate <=> 2-Oxoglutarate + Glycine. Glycine + 2-Oxoglutarate <=> Glyoxylate + L-Glutamate (R00372, EC 2.6.1.-). Catalysed by 2-aminoadipate transaminase: IX83_07900.
  Glycine <=> L-Serine. 5,10-Methylenetetrahydrofolate + Glycine + H2O <=> Tetrahydrofolate + L-Serine (R00945, EC 2.1.2.1). Catalysed by glycine hydroxymethyltransferase: glyA (IX83_02730).
  Glycine <=> Ammonia. Glycine + Tetrahydrofolate + NAD+ <=> 5,10-Methylenetetrahydrofolate + Ammonia + CO2 + NADH + H+ (R01221, EC 1.4.1.27). Catalysed by glycine cleavage system P protein (glycine dehydrogenase): IX83_03860; dihydrolipoyl dehydrogenase: IX83_01985, IX83_04245; glycine cleavage system T protein (aminomethyltransferase): gcvT (IX83_03850); glycine cleavage system H protein: IX83_03855.
  Demethylmenaquinol <=> Menaquinol. Demethylmenaquinol + S-Adenosyl-L-methionine <=> Menaquinol + S-Adenosyl-L-homocysteine (R09736, EC 2.1.1.163). Catalysed by demethylmenaquinone methyltransferase / 2-methoxy-6-polyprenyl-1,4-benzoquinol methylase: IX83_01295.
  D-Mannose 6-phosphate <=> D-Mannose 1-phosphate (R01818, EC 5.4.2.8). Catalysed by phosphomannomutase / phosphoglucomutase: IX83_03345.

The pathway described above: Biosynthesis of secondary metabolites - Basilea psittacipulmonis
KEGG pathway bpsi01110
Class: Pathway map
